# Inositol phosphate metabolism - Ketogulonicigenium vulgare WSH-001
KEGG pathway kvl00562
Organism: Ketogulonicigenium vulgare WSH-001 (Prokaryotes > Bacteria > Alphaproteobacteria > Ketogulonicigenium)
Derived from the reference map by orthology, which does not show that the pathway is active here.
Class: Metabolism > Carbohydrate metabolism

[Reactions]
- 1D-myo-Inositol 3-phosphate => myo-Inositol. 1D-myo-Inositol 3-phosphate + H2O <=> myo-Inositol + Orthophosphate (R01187, EC 3.1.3.25). Catalysed by myo-inositol-1(or 4)-monophosphatase: suhB (KVU_PB0184).
- Inositol 1-phosphate => myo-Inositol. Inositol 1-phosphate + H2O <=> myo-Inositol + Orthophosphate (R01185, EC 3.1.3.25). Catalysed by myo-inositol-1(or 4)-monophosphatase: suhB.
- 3-Oxopropanoate => Acetyl-CoA. 3-Oxopropanoate + CoA + NAD+ <=> Acetyl-CoA + CO2 + NADH + H+ (R00705, EC 1.2.1.18, 1.2.1.27). Catalysed by malonate-semialdehyde dehydrogenase (acetylating) / methylmalonate-semialdehyde dehydrogenase: iolA (KVU_0931).
- 3-Oxopropanoate => Acetyl-CoA. 3-Oxopropanoate + CoA + NADP+ <=> Acetyl-CoA + CO2 + NADPH + H+ (R00706, EC 1.2.1.18). Catalysed by malonate-semialdehyde dehydrogenase (acetylating) / methylmalonate-semialdehyde dehydrogenase: iolA.
- Glycerone phosphate => D-Glyceraldehyde 3-phosphate. D-Glyceraldehyde 3-phosphate <=> Glycerone phosphate (R01015, EC 5.3.1.1). Catalysed by triosephosphate isomerase (TIM): tpiA (KVU_0894).
- myo-Inositol 4-phosphate => myo-Inositol. myo-Inositol 4-phosphate + H2O <=> myo-Inositol + Orthophosphate (R01186, EC 3.1.3.25). Catalysed by myo-inositol-1(or 4)-monophosphatase: suhB.
